Kavšček2015 - Genome-scale metabolic model of Yarrowia lipolytica (iMK735) (27410/group-assingment-team-10): Transport  Endoplasmic Reticular
Organism: Yarrowia lipolytica CLIB122
10 reactions.

reaction | equation | compartment | EC | gene rule | PMID
6PGLter: 6 phospho D glucono 1 5 lactone endoplasmic reticular transport via diffusion | 6 phospho D glucono 1 5 lactone [cytosol] ⇌ 6 phospho D glucono 1 5 lactone [endoplasmic_Reticulum] | several | - | - | -
DOLPt2er: dolichol phosphate endoplasmic reticular transport via proton symport | Dolichol phosphate [cytosol] + H [cytosol] ⇌ Dolichol phosphate [endoplasmic_Reticulum] + H [endoplasmic_Reticulum] | several | - | - | -
ERGSTter: ergosterol endoplasmic reticular transport | Ergosterol [endoplasmic_Reticulum] ⇌ Ergosterol [cytosol] | several | - | - | -
ERGTETROLter: Ergosta 5 6 22 24 28 tetraen 3beta ol endoplamic reticular transport | Ergosta 5 7 22 24 28 tetraen 3beta ol [cytosol] ⇌ Ergosta 5 7 22 24 28 tetraen 3beta ol [endoplasmic_Reticulum] | several | - | - | -
G6Pter: glucose 6 phosphate endoplasmic reticular transport via diffusion | D Glucose 6 phosphate [cytosol] ⇌ D Glucose 6 phosphate [endoplasmic_Reticulum] | several | - | - | -
H2Oter: H2O endoplasmic reticulum transport | H2O [cytosol] ⇌ H2O [endoplasmic_Reticulum] | several | - | - | -
MANNANter: mannan endoplasmic reticulum transport via diffusion | Mannan [cytosol] ⇌ Mannan [endoplasmic_Reticulum] | several | - | - | -
O2ter: O2 transport endoplasmic reticulum | O2 [cytosol] ⇌ O2 [endoplasmic_Reticulum] | several | - | - | -
SQ23EPXter: Squalene 2 3 epoxide endoplamic reticular transport | S Squalene 2 3 epoxide [endoplasmic_Reticulum] ⇌ S Squalene 2 3 epoxide [cytosol] | several | - | - | -
SQLter: squalene endoplamic reticular transport | Squalene [cytosol] ⇌ Squalene [endoplasmic_Reticulum] | several | - | - | -